universe_draft (cdanielmachado/carveme): Lysine biosynthesis
Organism: an organism or community that the file does not name
4 reactions.
The model file names no subsystems; reactions are grouped by the subsystem or pathway that their identifiers have in BiGG, VMH, KEGG or MetaCyc, so a group may be only a fragment of its pathway.

reaction | equation | compartment | EC | gene rule | PMID
DHDPRx_r: Dihydrodipicolinate reductase (NADH) reversible | 2,3-Dihydrodipicolinate + H+ + Nicotinamide adenine dinucleotide - reduced <=> Nicotinamide adenine dinucleotide + 2,3,4,5-Tetrahydrodipicolinate | cytosol | 1.3.1.26 | - | -
THPAT: L-2,3,4,5-tetrahydrodipicolinate N2-acetyltransferase | Acetyl-CoA + H2O + 2,3,4,5-Tetrahydrodipicolinate <=> Coenzyme A + N-Acetyl-L-2-amino-6-oxopimelate | cytosol | 2.3.1.89 | - | -
ADAPAT: E N-acetyl-L,L-diaminopimelate aminotransferase | L-Glutamate + N-Acetyl-L-2-amino-6-oxopimelate <=> 2-Oxoglutarate + N6-Acetyl-LL-2,6-diaminoheptanedioate | cytosol | 2.6.1.- | - | -
DAPDA: N-acetyl-L,L-diaminopimelate deacetylase | H2O + N6-Acetyl-LL-2,6-diaminoheptanedioate <=> LL-2,6-Diaminoheptanedioate + Acetate | cytosol | 3.5.1.47 | - | -